Gut microbiome atlas model msp_0083: Vitamin B6 metabolism
Organism: Parabacteroides johnsonii (metagenomic species pangenome msp_0083)
10 reactions.
The model file names no subsystems; reactions are grouped by the subsystem or pathway that their identifiers have in BiGG, VMH, KEGG or MetaCyc, so a group may be only a fragment of its pathway.

1. ATP:pyridoxal 5'-phosphotransferase (rxn00124), EC 2.7.1.35
   ATP + Pyridoxal → ADP + Pyridoxal phosphate  (cytosol)

2. Pyridoxine:NADP+ 4-oxidoreductase (rxn01249), EC 1.1.1.65
   NADPH + H+ + Pyridoxal → NADP + Pyridoxol  (cytosol)

3. ATP:pyridoxal 5'-phosphotransferase (rxn01396), EC 2.7.1.35
   ATP + Pyridoxol → ADP + Pyridoxine phosphate  (cytosol)

4. ATP:pyridoxal 5'-phosphotransferase (rxn01807), EC 2.7.1.35
   ATP + PM → ADP + Pyridoxamine phosphate  (cytosol)

5. 4-phospho-D-erythronate:NAD+ 2-oxidoreductase (rxn02939), EC 1.1.1.290
   NAD + 4-Phosphoerythronate ⇌ NADH + H+ + 2-Oxo-3-hydroxy-4-phosphobutanoate  (cytosol)

6. O-Phospho-4-hydroxy-L-threonine:2-oxoglutarate aminotransferase (rxn03445), EC 2.6.1.52
   2-Oxoglutarate + 4-(Phosphonooxy)-threonine ⇌ L-Glutamate + 2-Oxo-3-hydroxy-4-phosphobutanoate  (cytosol)

7. O-Phospho-4-hydroxy-L-threonine phospho-lyase (adding water) (rxn03446), EC 4.2.3.1
   H2O + 4-(Phosphonooxy)-threonine → Phosphate + H+ + 4-Hydroxy-L-threonine  (cytosol)

8. NAD-dependent threonine 4-phosphate dehydrogenase (rxn03951), EC 1.1.1.262
   NAD + 4-(Phosphonooxy)-threonine ⇌ NADH + H+ + 2-Amino-3-oxo-4-phosphonooxybutyrate  (cytosol)

9. rxn05116
   H+ + 2-Amino-3-oxo-4-phosphonooxybutyrate → CO2 + 3-Amino-2-oxopropyl phosphate  (cytosol)

10. pyridoxine 5'-phosphate synthase (rxn04070), EC 2.6.99.2
   1-deoxy-D-xylulose5-phosphate + 3-Amino-2-oxopropyl phosphate → 2 H2O + Phosphate + 2 H+ + Pyridoxine phosphate  (cytosol)